One subsystem of Lactobacillus plantarum strain B21 (Tjmoutinho/Lactobacillus), a genome-scale metabolic model of Lactiplantibacillus plantarum: 16 reactions and 21 genes.
The model file names no subsystems; reactions are grouped by the subsystem or pathway that their identifiers have in BiGG, VMH, KEGG or MetaCyc, so a group may be only a fragment of its pathway.

reaction | equation | compartment | EC | gene rule | PMID
UDPglucose 4-epimerase | UDP-glucose <-> UDP-galactose | cytosol | 5.1.3.2 | 1590_._144_._peg_._1862 or 1590_._144_._peg_._2998 or 1590_._144_._peg_._584 | -
UDP-D-galactopyranose furanomutase | UDP-galactose <-> UDP-D-galacto-1,4-furanose | cytosol | 5.4.99.9 | 1590_._144_._peg_._1059 | -
UTP:alpha-D-galactose-1-phosphate uridylyltransferase | UTP + D-Galactose 1-phosphate <-> PPi + UDP-galactose | cytosol | 2.7.7.10 | 1590_._144_._peg_._1557 or 1590_._144_._peg_._2997 | -
D-Galactose 6-phosphate ketol-isomerase | 6-Phospho-D-galactose <-> D-Tagatose 6-phosphate | cytosol | 5.3.1.26 | 1590_._144_._peg_._3065 | -
UTP:D-Tagatose 6-phosphate 1-phosphotransferase | UTP + D-Tagatose 6-phosphate <-> UDP + H+ + D-Tagatose 1,6-biphosphate | cytosol | 2.7.1.11 | 1590_._144_._peg_._1146 or 1590_._144_._peg_._878 | -
CTP:D-Tagatose 6-phosphate 1-phosphotransferase | CTP + D-Tagatose 6-phosphate <-> H+ + CDP + D-Tagatose 1,6-biphosphate | cytosol | 2.7.1.11 | 1590_._144_._peg_._1146 or 1590_._144_._peg_._878 | -
ATP:D-tagatose-6-phosphate 1-phosphotransferase | ATP + D-Tagatose 6-phosphate <-> ADP + H+ + D-Tagatose 1,6-biphosphate | cytosol | 2.7.1.11, 2.7.1.144, 2.7.1.56 | 1590_._144_._peg_._1852 or 1590_._144_._peg_._1635 or (1590_._144_._peg_._1146 or 1590_._144_._peg_._878) or 1590_._144_._peg_._2999 | -
ITP:D-Tagatose 6-phosphate 1-phosphotransferase | ITP + D-Tagatose 6-phosphate <-> H+ + IDP + D-Tagatose 1,6-biphosphate | cytosol | 2.7.1.11 | 1590_._144_._peg_._1146 or 1590_._144_._peg_._878 | -
Galactitol-1-phosphate:NAD oxidoreductase | NAD + Galactitol 1-phosphate <-> NADH + H+ + D-Tagatose 6-phosphate | cytosol | 1.1.1.-, 1.1.1.251 | 1590_._144_._peg_._3057 or 1590_._144_._peg_._3057 | -
a-galactosidase (stachyose) | H2O + Stachyose -> Galactose + Melitose | cytosol | 3.2.1.22 | 1590_._144_._peg_._165 or 1590_._144_._peg_._3002 | -
melibiose galactohydrolase | H2O + Melibiose <-> D-Glucose + Galactose | cytosol | 3.2.1.22 | 1590_._144_._peg_._165 or 1590_._144_._peg_._3002 | -
ATP:D-galactose 1-phosphotransferase | ATP + Galactose <-> ADP + H+ + D-Galactose 1-phosphate | cytosol | 2.7.1.6 | 1590_._144_._peg_._2999 | -
Raffinose galactohydrolase | H2O + Melitose -> Sucrose + Galactose | cytosol | 3.2.1.22 | 1590_._144_._peg_._165 or 1590_._144_._peg_._3002 | -
sucrose glucohydrolase | H2O + Sucrose -> D-Glucose + D-Fructose | cytosol | 3.2.1.10, 3.2.1.20, 3.2.1.48 | (1590_._144_._peg_._154 or 1590_._144_._peg_._169 or 1590_._144_._peg_._172 or 1590_._144_._peg_._3125) or 1590_._144_._peg_._3129 | -
2-dehydro-3-deoxy-D-galactonate-6-phosphate D-glyceraldehyde-3-phosphate-lyase (pyruvate-forming) | 2-Dehydro-3-deoxy-D-galactonate 6-phosphate <-> Pyruvate + Glyceraldehyde3-phosphate | cytosol | 4.1.2.21, 4.1.2.55 | 1590_._144_._peg_._2863 | -
rxn03838 | H2O + Manninotriose -> Galactose + Melibiose | cytosol | 3.2.1.22 | 1590_._144_._peg_._165 or 1590_._144_._peg_._3002 | -

Subsystem: Galactose metabolism